NT5001 (franciscozorrilla/melanie_screen_GEMs): Murein Recycling
Organism: an organism or community that the file does not name
23 reactions and 13 genes.
The model file names no subsystems; reactions are grouped by the subsystem or pathway that their identifiers have in BiGG, VMH, KEGG or MetaCyc, so a group may be only a fragment of its pathway.

1. D-alanine-D-alanine dipeptidase, EC 3.4.13.22
   D-Alanyl-D-alanine + H2O → 2 D-Alanine  (cytosol)
   Genes: NZ_AP025240_1_1437

2. L-alanyl-gamma-L-glutamate peptidase, EC 3.4.13.18
   L-alanine-L-glutamate + H2O → L-Alanine + L-Glutamate  (cytosol)
   Genes: NZ_AP025240_1_1914 or NZ_AP025240_1_2365

3. Murein D,D-endopeptidase (murein5px4p) (periplasm)
   H2O + Two disacharide linked murein units, pentapeptide crosslinked tetrapeptide (A2pm->D-ala) (middle of chain) → Two linked disacharide pentapeptide and tetrapeptide murein units (uncrosslinked, middle of chain)  (periplasm)
   Genes: NZ_AP025240_1_1210

4. Murein D,D-endopeptidase (murein4px4px4p) (periplasm)
   H2O + Three disacharide linked murein units (tetrapeptide crosslinked tetrapeptide (A2pm->D-ala) & tetrapeptide corsslinked tetrapeptide (A2pm->D-ala)) (middle of chain) → Three disacharide linked murein units (tetrapeptide crosslinked tetrapeptide (A2pm->D-ala), one uncrosslinked tetrapaptide) (middle of chain)  (periplasm)
   Genes: NZ_AP025240_1_1210

5. Murein lytic transglycosylase (murein4px4p4p) (periplasm)
   Three disacharide linked murein units (tetrapeptide crosslinked tetrapeptide (A2pm->D-ala), one uncrosslinked tetrapaptide) (middle of chain) → N-Acetyl-D-glucosamine(anhydrous)N-Acetylmuramyl-tetrapeptide + Two disacharide linked murein units, tetrapeptide corsslinked tetrapeptide (A2pm->D-ala) (middle of chain)  (periplasm)
   Genes: NZ_AP025240_1_1900 or NZ_AP025240_1_2349

6. N-Acetyl-D-glucosamine(anhydrous)N-Acetylmuramyl-tetrapeptide amidase (periplasm)
   N-Acetyl-D-glucosamine(anhydrous)N-Acetylmuramyl-tetrapeptide + H2O → L-alanine-D-glutamate-meso-2,6-diaminoheptanedioate-D-alanine + N-Acetyl-D-glucosamine(anhydrous)N-Acetylmuramic acid  (periplasm)
   Genes: NZ_AP025240_1_4139

7. Tetrapeptide (LalaDgluMdapDala) transport via ABC system (periplasm)
   ATP [cytosol] + H2O [cytosol] + L-alanine-D-glutamate-meso-2,6-diaminoheptanedioate-D-alanine [periplasm] → L-alanine-D-glutamate-meso-2,6-diaminoheptanedioate-D-alanine [cytosol] + ADP [cytosol] + H+ [cytosol] + Phosphate [cytosol]

8. Tetrapeptide L,D-carboxypeptidase
   L-alanine-D-glutamate-meso-2,6-diaminoheptanedioate-D-alanine + H2O → L-alanine-D-glutamate-meso-2,6-diaminoheptanedioate + D-Alanine  (cytosol)

9. UDP-N-acetylmuramate:L-alanyl-gamma-D-glutamyl-meso-diaminopimelate ligase
   L-alanine-D-glutamate-meso-2,6-diaminoheptanedioate + ATP + UDP-N-acetylmuramate → ADP + H+ + Phosphate + UDP-N-acetylmuramoyl-L-alanyl-D-gamma-glutamyl-meso-2,6-diaminopimelate  (cytosol)

10. GlcNAc-anhMurNAc transport in via proton symport (periplasm)
   N-Acetyl-D-glucosamine(anhydrous)N-Acetylmuramic acid [periplasm] + H+ [periplasm] → N-Acetyl-D-glucosamine(anhydrous)N-Acetylmuramic acid [cytosol] + H+ [cytosol]
   Genes: NZ_AP025240_1_2589

11. N-Acetyl-D-glucosamine(anhydrous)N-Acetylmuramyl beta -1,4-N-acetylglucosaminidase
   N-Acetyl-D-glucosamine(anhydrous)N-Acetylmuramic acid + H2O → N-Acetyl-D-glucosamine + 1,6-anhydrous-N-Acetylmuramate  (cytosol)

12. N-acetylglucosamine kinase, EC 2.7.1.59
   N-Acetyl-D-glucosamine + ATP → N-Acetyl-D-glucosamine 6-phosphate + ADP + H+  (cytosol)

13. 1,6-anhydrous-N-Acetylmuramate kinase
   1,6-anhydrous-N-Acetylmuramate + ATP + H2O → N-acetylmuramate 6-phosphate + ADP + H+  (cytosol)

14. GlcNAc-anhMurNAc tetrapeptide transport in via proton symport (periplasm)
   N-Acetyl-D-glucosamine(anhydrous)N-Acetylmuramyl-tetrapeptide [periplasm] + H+ [periplasm] → N-Acetyl-D-glucosamine(anhydrous)N-Acetylmuramyl-tetrapeptide [cytosol] + H+ [cytosol]
   Genes: NZ_AP025240_1_2589

15. N-Acetyl-D-glucosamine(anhydrous)N-Acetylmuramyl-tetrapeptide amidase
   N-Acetyl-D-glucosamine(anhydrous)N-Acetylmuramyl-tetrapeptide + H2O → L-alanine-D-glutamate-meso-2,6-diaminoheptanedioate-D-alanine + N-Acetyl-D-glucosamine(anhydrous)N-Acetylmuramic acid  (cytosol)
   Genes: NZ_AP025240_1_4139

16. Murein D,D-endopeptidase (murein4px4p) (periplasm)
   H2O + Two disacharide linked murein units, tetrapeptide corsslinked tetrapeptide (A2pm->D-ala) (middle of chain) → Two linked disacharide tetrapeptide murein units (uncrosslinked, middle of chain)  (periplasm)
   Genes: NZ_AP025240_1_1210

17. Murein lytic transglycosylase (murein4p4p) (periplasm)
   Two linked disacharide tetrapeptide murein units (uncrosslinked, middle of chain) → 2 N-Acetyl-D-glucosamine(anhydrous)N-Acetylmuramyl-tetrapeptide  (periplasm)
   Genes: NZ_AP025240_1_1900 or NZ_AP025240_1_2349

18. Murein L,D-endopeptidase (murein3px3p) (periplasm)
   H2O + Two disacharide linked murein units, tripeptide crosslinked tripeptide (A2pm->A2pm) (middle of chain) → Two linked disacharide tripeptide murein units (uncrosslinked, middle of chain)  (periplasm)
   Genes: NZ_AP025240_1_1635 or NZ_AP025240_1_1897 or NZ_AP025240_1_2214 or NZ_AP025240_1_3402 or NZ_AP025240_1_432

19. Murein lytic transglycosylase (murein3p3p) (periplasm)
   Two linked disacharide tripeptide murein units (uncrosslinked, middle of chain) → 2 N-Acetyl-D-glucosamine(anhydrous)N-Acetylmuramyl-tripeptide  (periplasm)
   Genes: NZ_AP025240_1_1900 or NZ_AP025240_1_2349

20. GlcNAc-anhMurNAc tripeptide transport in via proton symport (periplasm)
   N-Acetyl-D-glucosamine(anhydrous)N-Acetylmuramyl-tripeptide [periplasm] + H+ [periplasm] → N-Acetyl-D-glucosamine(anhydrous)N-Acetylmuramyl-tripeptide [cytosol] + H+ [cytosol]
   Genes: NZ_AP025240_1_2589

21. N-Acetyl-D-glucosamine(anhydrous)N-Acetylmuramyl-tripeptide amidase
   N-Acetyl-D-glucosamine(anhydrous)N-Acetylmuramyl-tripeptide + H2O → L-alanine-D-glutamate-meso-2,6-diaminoheptanedioate + N-Acetyl-D-glucosamine(anhydrous)N-Acetylmuramic acid  (cytosol)
   Genes: NZ_AP025240_1_4139

22. Murein L,D-endopeptidase (murein5px3p) (periplasm)
   H2O + Two disacharide linked murein units, pentapeptide corsslinked tripeptide (A2pm->A2pm) (middle of chain) → Two linked disacharide pentapeptide and tripeptide murein units (uncrosslinked, middle of chain)  (periplasm)
   Genes: NZ_AP025240_1_1635 or NZ_AP025240_1_1897 or NZ_AP025240_1_2214 or NZ_AP025240_1_3402 or NZ_AP025240_1_432

23. Murein lytic transglycosylase (murein4p3p) (periplasm)
   Two linked disacharide tetrapeptide and tripeptide murein units (uncrosslinked, middle of chain) → N-Acetyl-D-glucosamine(anhydrous)N-Acetylmuramyl-tripeptide + N-Acetyl-D-glucosamine(anhydrous)N-Acetylmuramyl-tetrapeptide  (periplasm)
   Genes: NZ_AP025240_1_1900 or NZ_AP025240_1_2349

Genes: NZ_AP025240_1_4139, NZ_AP025240_1_2589, NZ_AP025240_1_1437, NZ_AP025240_1_1914, NZ_AP025240_1_2365, NZ_AP025240_1_1210, NZ_AP025240_1_1635, NZ_AP025240_1_1897, NZ_AP025240_1_2214, NZ_AP025240_1_3402, NZ_AP025240_1_432, NZ_AP025240_1_1900, NZ_AP025240_1_2349